Pathway: Microbial metabolism in diverse environments - Massilia violaceinigra
KEGG pathway mass01120
Organism: Massilia violaceinigra (Prokaryotes > Bacteria > Betaproteobacteria > Massilia)
Genes are placed on KEGG's reference pathway by orthology. The organism may not use every step.
Only part of this genome's gene assignments is listed here.
Class: Pathway map

[Methylcitrate cycle (module M00982, complete in this genome)]
1. Oxaloacetate + Propanoyl-CoA <=> 2-Methylcitrate. 2-Methylcitrate + CoA <=> Propanoyl-CoA + Oxaloacetate + H2O (R00931, EC 2.3.3.5). Catalysed by 2-methylcitrate synthase: CR152_31100.
2. 2-Methylcitrate <=> 2-Methyl-trans-aconitate. 2-Methylcitrate <=> 2-Methyl-trans-aconitate + H2O (R11263, EC 4.2.1.117). Catalysed by 2-methylcitrate dehydratase (2-methyl-trans-aconitate forming): acnD (CR152_31095).
3. 2-Methyl-trans-aconitate <=> (Z)-But-2-ene-1,2,3-tricarboxylate (R11264, EC 5.3.3.-). Catalysed by 2-methylaconitate isomerase: prpF (CR152_31090).
4. (Z)-But-2-ene-1,2,3-tricarboxylate <=> (2S,3R)-3-Hydroxybutane-1,2,3-tricarboxylate. (2S,3R)-3-Hydroxybutane-1,2,3-tricarboxylate <=> (Z)-But-2-ene-1,2,3-tricarboxylate + H2O (R04425, EC 4.2.1.99). Catalysed by aconitate hydratase A / 2-methylisocitrate dehydratase: acnA (CR152_16875).
5. (2S,3R)-3-Hydroxybutane-1,2,3-tricarboxylate <=> Succinate. Reaction R00409.
6. Succinate <=> Fumarate. Quinone + Succinate <=> Hydroquinone + Fumarate (R02164, EC 1.3.5.1). Catalysed by succinate dehydrogenase flavoprotein subunit: CR152_16910; succinate dehydrogenase iron-sulfur subunit: sdhB (CR152_16915); succinate dehydrogenase cytochrome b subunit: sdhC (CR152_16900); succinate dehydrogenase membrane anchor subunit: sdhD (CR152_16905).
7. Fumarate <=> (S)-Malate. (S)-Malate <=> Fumarate + H2O (R01082, EC 4.2.1.2). Catalysed by fumarate hydratase, class I: CR152_09280; fumarate hydratase, class II: fumC (CR152_09925).
8. (S)-Malate <=> Oxaloacetate. Reaction R00342 or R00361.

[Pentose phosphate pathway, non-oxidative phase, fructose-6P => ribose-5P (module M00007, complete in this genome)]
1. D-Fructose 6-phosphate + D-Glyceraldehyde 3-phosphate <=> D-Erythrose 4-phosphate + D-Xylulose 5-phosphate (R01067, EC 2.2.1.1). Catalysed by transketolase: tkt (CR152_08750).
2. D-Erythrose 4-phosphate + D-Fructose 6-phosphate <=> Sedoheptulose 7-phosphate + D-Glyceraldehyde 3-phosphate. Sedoheptulose 7-phosphate + D-Glyceraldehyde 3-phosphate <=> D-Erythrose 4-phosphate + D-Fructose 6-phosphate (R08575, EC 2.2.1.2). Catalysed by transaldolase: tal (CR152_08290), tal (CR152_15080).
3. Sedoheptulose 7-phosphate + D-Glyceraldehyde 3-phosphate <=> D-Ribose 5-phosphate + D-Xylulose 5-phosphate (R01641, EC 2.2.1.1). Catalysed by transketolase: tkt.
4. D-Xylulose 5-phosphate <=> D-Ribulose 5-phosphate. Reaction R01529.
5. D-Ribulose 5-phosphate <=> D-Ribose 5-phosphate. Reaction R01056.

[Dissimilatory nitrate reduction, nitrate => ammonia (module M00530, complete in this genome)]
1. Nitrate <=> Nitrite. Nitrite + Acceptor + H2O <=> Nitrate + Reduced acceptor (R00798, EC 1.7.99.-). Catalysed by nitrate reductase / nitrite oxidoreductase, beta subunit: narH (CR152_22685); assimilatory nitrate reductase catalytic subunit: CR152_20300; nitrate reductase gamma subunit: narI (CR152_22695). Alternatively: Nitrate + Hydroquinone <=> Nitrite + Quinone + H2O (R09497, EC 1.7.5.1). Catalysed by nitrate reductase / nitrite oxidoreductase, beta subunit: narH; nitrate reductase gamma subunit: narI.
2. Nitrite <=> Ammonia. Ammonia + 3 NAD+ + 2 H2O <=> Nitrite + 3 NADH + 3 H+ (R00787, EC 1.7.1.15, 1.7.1.4). Catalysed by nitrite reductase (NADH) small subunit: nirD (CR152_20290); nitrite reductase [NAD(P)H] large subunit: CR152_20295.

[Assimilatory sulfate reduction, sulfate => H2S (module M00176, complete in this genome)]
1. Sulfate <=> Adenylyl sulfate. ATP + Sulfate <=> Diphosphate + Adenylyl sulfate (R00529, EC 2.7.7.4). Catalysed by sulfate adenylyltransferase subunit 1: CR152_30990.
2. Adenylyl sulfate <=> 3'-Phosphoadenylyl sulfate. ATP + Adenylyl sulfate <=> ADP + 3'-Phosphoadenylyl sulfate (R00509, EC 2.7.1.25). Catalysed by adenylylsulfate kinase: cysC (CR152_13245).
3. 3'-Phosphoadenylyl sulfate <=> Sulfite. Reaction R02021.
4. Sulfite <=> Hydrogen sulfide. Reaction R00858 or R00859.

[Reductive pentose phosphate cycle (Calvin cycle) (module M00165, partly present)]
1. CO2 + D-Ribulose 1,5-bisphosphate <=> 3-Phospho-D-glycerate. Reaction R00024.
2. 3-Phospho-D-glycerate <=> 3-Phospho-D-glyceroyl phosphate. ATP + 3-Phospho-D-glycerate <=> ADP + 3-Phospho-D-glyceroyl phosphate (R01512, EC 2.7.2.3). Catalysed by phosphoglycerate kinase: pgk (CR152_11150).
3. 3-Phospho-D-glyceroyl phosphate <=> D-Glyceraldehyde 3-phosphate. D-Glyceraldehyde 3-phosphate + Orthophosphate + NAD+ <=> 3-Phospho-D-glyceroyl phosphate + NADH + H+ (R01061, EC 1.2.1.12). Catalysed by glyceraldehyde 3-phosphate dehydrogenase (phosphorylating): gap (CR152_08755).
4. D-Glyceraldehyde 3-phosphate <=> Glycerone phosphate. Reaction R01015.
5. D-Glyceraldehyde 3-phosphate + Glycerone phosphate <=> D-Fructose 1,6-bisphosphate. D-Fructose 1,6-bisphosphate <=> Glycerone phosphate + D-Glyceraldehyde 3-phosphate (R01068, EC 4.1.2.13). Catalysed by fructose-bisphosphate aldolase, class II: CR152_11160.
6. D-Fructose 1,6-bisphosphate <=> D-Fructose 6-phosphate. D-Fructose 1,6-bisphosphate + H2O <=> D-Fructose 6-phosphate + Orthophosphate (R00762, EC 3.1.3.11). Catalysed by fructose-1,6-bisphosphatase I: CR152_13460.
7. D-Fructose 6-phosphate + D-Glyceraldehyde 3-phosphate <=> D-Erythrose 4-phosphate + D-Xylulose 5-phosphate. Reaction R01067 (tkt), as in step 1 of module M00007.
8. D-Erythrose 4-phosphate + Glycerone phosphate <=> Sedoheptulose 1,7-bisphosphate. Sedoheptulose 1,7-bisphosphate <=> Glycerone phosphate + D-Erythrose 4-phosphate (R01829, EC 4.1.2.13). Catalysed by fructose-bisphosphate aldolase, class II: CR152_11160.
9. From the product of step 7: D-Erythrose 4-phosphate + D-Fructose 6-phosphate <=> Sedoheptulose 7-phosphate + D-Glyceraldehyde 3-phosphate. Reaction R08575 (tal), as in step 2 of module M00007.
10. From the product of step 8: Sedoheptulose 1,7-bisphosphate <=> Sedoheptulose 7-phosphate. Reaction R01845.
11. Sedoheptulose 7-phosphate + D-Glyceraldehyde 3-phosphate <=> D-Ribose 5-phosphate + D-Xylulose 5-phosphate. Reaction R01641 (tkt), as in step 3 of module M00007.
12. D-Ribose 5-phosphate <=> D-Ribulose 5-phosphate. Reaction R01056.
13. From the product of step 11: D-Xylulose 5-phosphate <=> D-Ribulose 5-phosphate. Reaction R01529.
14. D-Ribulose 5-phosphate <=> D-Ribulose 1,5-bisphosphate. Reaction R01523.

[Further reactions]
  Acetyl-CoA <=> Malonyl-CoA. ATP + Acetyl-CoA + HCO3- <=> ADP + Orthophosphate + Malonyl-CoA (R00742, EC 6.4.1.2). Catalysed by acetyl-CoA carboxylase, biotin carboxylase subunit: accC (CR152_12420); acetyl-CoA carboxylase carboxyl transferase subunit alpha: CR152_27015; acetyl-CoA carboxylase carboxyl transferase subunit beta: CR152_02635, CR152_16350; acetyl-CoA carboxylase biotin carboxyl carrier protein: accB (CR152_12425).
  Acetoacetyl-CoA <=> Acetyl-CoA. 2 Acetyl-CoA <=> CoA + Acetoacetyl-CoA (R00238, EC 2.3.1.16). Catalysed by acetyl-CoA acyltransferase: CR152_23855.
  Pyruvate <=> Phosphoenolpyruvate. ATP + Pyruvate + H2O <=> AMP + Phosphoenolpyruvate + Orthophosphate (R00199, EC 2.7.9.2). Catalysed by pyruvate, water dikinase: CR152_21275.
  Isocitrate <=> cis-Aconitate. Isocitrate <=> cis-Aconitate + H2O (R01900, EC 4.2.1.3). Catalysed by aconitate hydratase A / 2-methylisocitrate dehydratase: acnA.
  cis-Aconitate <=> Citrate. Citrate <=> cis-Aconitate + H2O (R01325, EC 4.2.1.3). Catalysed by aconitate hydratase A / 2-methylisocitrate dehydratase: acnA.
  Oxaloacetate + Acetyl-CoA <=> Citrate. Citrate + CoA <=> Acetyl-CoA + H2O + Oxaloacetate (R00351, EC 2.3.3.1, 2.3.3.5). Catalysed by citrate synthase: gltA (CR152_16925); 2-methylcitrate synthase: CR152_31100.
  2-Oxoglutarate <=> L-Glutamate. L-Glutamate + NADP+ + H2O <=> 2-Oxoglutarate + Ammonia + NADPH + H+ (R00248, EC 1.4.1.13). Catalysed by glutamate synthase (NADPH) small chain: gltD (CR152_01005).
  Glutaryl-CoA <=> Crotonoyl-CoA. Glutaryl-CoA + Electron-transferring flavoprotein <=> Crotonoyl-CoA + Reduced electron-transferring flavoprotein + CO2 (R02488, EC 1.3.8.6). Catalysed by glutaryl-CoA dehydrogenase: CR152_11210.
  Glycine <=> L-Serine. 5,10-Methylenetetrahydrofolate + Glycine + H2O <=> Tetrahydrofolate + L-Serine (R00945, EC 2.1.2.1). Catalysed by glycine hydroxymethyltransferase: glyA (CR152_30490).
  Hydroxypyruvate <=> D-Glycerate. D-Glycerate + NAD+ <=> Hydroxypyruvate + NADH + H+ (R01388, EC 1.1.1.29, 1.1.1.81). Catalysed by glycerate dehydrogenase: CR152_22335; glyoxylate/hydroxypyruvate reductase: CR152_01335.
  beta-D-Glucose 6-phosphate <=> D-Glucono-1,5-lactone 6-phosphate. beta-D-Glucose 6-phosphate + NADP+ <=> D-Glucono-1,5-lactone 6-phosphate + NADPH + H+ (R02736, EC 1.1.1.363, 1.1.1.49). Catalysed by glucose-6-phosphate 1-dehydrogenase: zwf (CR152_15090).
  beta-D-Glucose 6-phosphate <=> D-Glucono-1,5-lactone 6-phosphate. beta-D-Glucose 6-phosphate + NAD+ <=> D-Glucono-1,5-lactone 6-phosphate + NADH + H+ (R10907, EC 1.1.1.363). Catalysed by glucose-6-phosphate 1-dehydrogenase: zwf.
  alpha-D-Glucose 6-phosphate <=> beta-D-Glucose 6-phosphate (R02739, EC 5.1.3.15). Catalysed by glucose-6-phosphate 1-epimerase: CR152_12810.
  Phenylacetic acid <=> Phenylacetyl-CoA. ATP + Phenylacetic acid + CoA <=> AMP + Diphosphate + Phenylacetyl-CoA (R02539, EC 6.2.1.30). Catalysed by phenylacetate-CoA ligase: paaF (CR152_12075).
  Phenylacetyl-CoA <=> 2-(1,2-Epoxy-1,2-dihydrophenyl)acetyl-CoA. Phenylacetyl-CoA + Oxygen + NADPH + H+ <=> 2-(1,2-Epoxy-1,2-dihydrophenyl)acetyl-CoA + H2O + NADP+ (R09838, EC 1.14.13.149). Catalysed by ring-1,2-phenylacetyl-CoA epoxidase subunit PaaB: CR152_12040; ring-1,2-phenylacetyl-CoA epoxidase subunit PaaC: paaI (CR152_12045); ring-1,2-phenylacetyl-CoA epoxidase subunit PaaD: paaJ (CR152_12050).
  2-Oxepin-2(3H)-ylideneacetyl-CoA <=> 3-Oxo-5,6-dehydrosuberyl-CoA semialdehyde. 2-Oxepin-2(3H)-ylideneacetyl-CoA + H2O <=> 3-Oxo-5,6-dehydrosuberyl-CoA semialdehyde (R09836, EC 3.3.2.12). Catalysed by oxepin-CoA hydrolase / 3-oxo-5,6-dehydrosuberyl-CoA semialdehyde dehydrogenase: CR152_12090.
  3-Oxo-5,6-dehydrosuberyl-CoA semialdehyde <=> 3-Oxo-5,6-dehydrosuberyl-CoA. 3-Oxo-5,6-dehydrosuberyl-CoA semialdehyde + NADP+ + H2O <=> 3-Oxo-5,6-dehydrosuberyl-CoA + NADPH + H+ (R09820, EC 1.2.1.91). Catalysed by oxepin-CoA hydrolase / 3-oxo-5,6-dehydrosuberyl-CoA semialdehyde dehydrogenase: CR152_12090.
  (3S)-3-Hydroxyadipyl-CoA <=> 3-Oxoadipyl-CoA. (3S)-3-Hydroxyadipyl-CoA + NAD+ <=> 3-Oxoadipyl-CoA + NADH + H+ (R06941, EC 1.1.1.157). Catalysed by 3-hydroxybutyryl-CoA dehydrogenase: CR152_18915.
  3-Oxoadipyl-CoA <=> Succinyl-CoA. Succinyl-CoA + Acetyl-CoA <=> CoA + 3-Oxoadipyl-CoA (R00829, EC 2.3.1.16, 2.3.1.174). Catalysed by acetyl-CoA acyltransferase: CR152_23855; 3-oxoadipyl-CoA thiolase: pcaF (CR152_12080).
  Acetate <=> Acetyl-CoA. ATP + Acetate + CoA <=> AMP + Diphosphate + Acetyl-CoA (R00235, EC 6.2.1.1). Catalysed by acetyl-CoA synthetase: acs (CR152_09290).
  5,10-Methylenetetrahydrofolate <=> 5-Methyltetrahydrofolate. 5-Methyltetrahydrofolate + NAD+ <=> 5,10-Methylenetetrahydrofolate + NADH + H+ (R07168, EC 1.5.1.54). Catalysed by methylenetetrahydrofolate reductase (NADH): metF (CR152_03510).
  D-Galactonate <=> 2-Dehydro-3-deoxy-D-galactonate. D-Galactonate <=> 2-Dehydro-3-deoxy-D-galactonate + H2O (R03033, EC 4.2.1.6). Catalysed by galactonate dehydratase: CR152_25945.
  L-Aspartate <=> 4-Phospho-L-aspartate. ATP + L-Aspartate <=> ADP + 4-Phospho-L-aspartate (R00480, EC 2.7.2.4). Catalysed by aspartate kinase: CR152_27005.
  4-Phospho-L-aspartate <=> L-Aspartate 4-semialdehyde. L-Aspartate 4-semialdehyde + Orthophosphate + NADP+ <=> 4-Phospho-L-aspartate + NADPH + H+ (R02291, EC 1.2.1.11). Catalysed by aspartate-semialdehyde dehydrogenase: asd (CR152_16300).
  3-Oxopropanoate <=> Acetyl-CoA. 3-Oxopropanoate + CoA + NAD+ <=> Acetyl-CoA + CO2 + NADH + H+ (R00705, EC 1.2.1.18, 1.2.1.27). Catalysed by malonate-semialdehyde dehydrogenase (acetylating) / methylmalonate-semialdehyde dehydrogenase: mmsA (CR152_08440).
  3-Oxopropanoate <=> Acetyl-CoA. 3-Oxopropanoate + CoA + NADP+ <=> Acetyl-CoA + CO2 + NADPH + H+ (R00706, EC 1.2.1.18). Catalysed by malonate-semialdehyde dehydrogenase (acetylating) / methylmalonate-semialdehyde dehydrogenase: mmsA.
  D-Fructose 6-phosphate <=> D-Fructose 1,6-bisphosphate. ATP + D-Fructose 6-phosphate <=> ADP + D-Fructose 1,6-bisphosphate (R00756, EC 2.7.1.11). Catalysed by ATP-dependent phosphofructokinase / diphosphate-dependent phosphofructokinase: CR152_10920.
  (S)-Malate <=> Pyruvate + CO2. (S)-Malate + NADP+ <=> Pyruvate + CO2 + NADPH + H+ (R00216, EC 1.1.1.40). Catalysed by malate dehydrogenase (oxaloacetate-decarboxylating)(NADP+): CR152_11330.
  3-(Methylthio)propanoyl-CoA <=> 3-(Methylthio)acryloyl-CoA. 3-(Methylthio)propanoyl-CoA + Acceptor <=> 3-(Methylthio)acryloyl-CoA + Reduced acceptor (R11130, EC 1.3.99.41). Catalysed by 3-(methylsulfanyl)propanoyl-CoA dehydrogenase: CR152_09715.
  Nitrite <=> Nitric oxide. Nitric oxide + H2O + Ferricytochrome c <=> Nitrite + Ferrocytochrome c + H+ (R00783, EC 1.7.2.1). Catalysed by nitrite reductase (NO-forming): nirK (CR152_22600).
  Nitrite <=> Nitric oxide. Nitric oxide + H2O + Oxidized azurin <=> Nitrite + Reduced azurin + H+ (R00785, EC 1.7.2.1). Catalysed by nitrite reductase (NO-forming): nirK.
  Nitrite <=> Ammonia. Ammonia + 3 NADP+ + 2 H2O <=> Nitrite + 3 NADPH + 3 H+ (R00789, EC 1.7.1.4). Catalysed by nitrite reductase [NAD(P)H] large subunit: CR152_20295.
  Acetaldehyde <=> Acetate. Acetaldehyde + NADP+ + H2O <=> Acetate + NADPH + H+ (R00711, EC 1.2.1.-). Catalysed by aldehyde dehydrogenase: CR152_06350.
  Glycolate <=> Glyoxylate. Glycolate + NADP+ <=> Glyoxylate + NADPH + H+ (R00465, EC 1.1.1.79). Catalysed by glyoxylate/hydroxypyruvate reductase: CR152_01335.
  Glycolate <=> Glyoxylate. Glycolate + Oxygen <=> Glyoxylate + Hydrogen peroxide (R00475, EC 1.1.3.15). Catalysed by glycolate dehydrogenase FAD-linked subunit: CR152_07595; glycolate dehydrogenase iron-sulfur subunit: CR152_07605.
  Glycolate <=> Glyoxylate. Glycolate + Acceptor <=> Glyoxylate + Reduced acceptor (R00476, EC 1.1.99.14). Catalysed by glycolate dehydrogenase FAD-linked subunit: CR152_07595; glycolate dehydrogenase iron-sulfur subunit: CR152_07605.
  Glycolate <=> Glyoxylate. Glycolate + NAD+ <=> Glyoxylate + NADH + H+ (R00717, EC 1.1.1.29). Catalysed by glycerate dehydrogenase: CR152_22335.
  Fumarate + Acetoacetate <=> 4-Fumarylacetoacetate. Acetoacetate + Fumarate <=> 4-Fumarylacetoacetate + H2O (R01364, EC 3.7.1.2). Catalysed by fumarylacetoacetate (FAA) hydrolase: CR152_14535.
  (S)-Malate <=> Glyoxylate. (S)-Malate + CoA <=> Acetyl-CoA + H2O + Glyoxylate (R00472, EC 2.3.3.9). Catalysed by malate synthase: CR152_24790.
  Pyruvate <=> Phosphoenolpyruvate. ATP + Pyruvate <=> ADP + Phosphoenolpyruvate (R00200, EC 2.7.1.40). Catalysed by pyruvate kinase: pyk (CR152_11155).
  Pyruvate <=> Acetyl-CoA. Pyruvate + CoA + NAD+ <=> Acetyl-CoA + CO2 + NADH + H+ (R00209, EC 1.2.1.104). Catalysed by pyruvate dehydrogenase E1 component: aceE (CR152_13960); dihydrolipoyl dehydrogenase: CR152_00805; pyruvate dehydrogenase E2 component (dihydrolipoyllysine-residue acetyltransferase): aceF (CR152_13965).
  (S)-3-Hydroxybutanoyl-CoA <=> Acetoacetyl-CoA. (S)-3-Hydroxybutanoyl-CoA + NADP+ <=> Acetoacetyl-CoA + NADPH + H+ (R01976, EC 1.1.1.157). Catalysed by 3-hydroxybutyryl-CoA dehydrogenase: CR152_18915.
  L-Glutamate <=> L-Glutamine. 2 L-Glutamate + NADP+ <=> L-Glutamine + 2-Oxoglutarate + NADPH + H+ (R00114, EC 1.4.1.13). Catalysed by glutamate synthase (NADPH) small chain: gltD.
  2-Oxoglutarate <=> Succinyl-CoA. 2-Oxoglutarate + CoA + NAD+ <=> Succinyl-CoA + CO2 + NADH + H+ (R08549, EC 1.2.1.105). Catalysed by 2-oxoglutarate dehydrogenase E1 component: sucA (CR152_17045); dihydrolipoyl dehydrogenase: CR152_00805.
  (S)-4-Amino-5-oxopentanoate <=> 5-Aminolevulinate. 5-Aminolevulinate <=> (S)-4-Amino-5-oxopentanoate (R02272, EC 5.4.3.8). Catalysed by glutamate-1-semialdehyde 2,1-aminomutase: hemL (CR152_12500).
  Hydroxymethylbilane <=> Uroporphyrinogen III. Hydroxymethylbilane <=> Uroporphyrinogen III + H2O (R03165, EC 4.2.1.75). Catalysed by uroporphyrinogen-III synthase: CR152_28955.
  Uroporphyrinogen III <=> Precorrin 2. 2 S-Adenosyl-L-methionine + Uroporphyrinogen III <=> 2 S-Adenosyl-L-homocysteine + Precorrin 2 (R03194, EC 2.1.1.107). Catalysed by uroporphyrin-III C-methyltransferase: cobA (CR152_12995), cobA (CR152_30995).
  Glycerone phosphate <=> Methylglyoxal. Glycerone phosphate <=> Methylglyoxal + Orthophosphate (R01016, EC 4.2.3.3). Catalysed by methylglyoxal synthase: CR152_13440.
  D-Fructose 6-phosphate <=> D-Fructose 1,6-bisphosphate. Diphosphate + D-Fructose 6-phosphate <=> Orthophosphate + D-Fructose 1,6-bisphosphate (R00764, EC 2.7.1.90). Catalysed by ATP-dependent phosphofructokinase / diphosphate-dependent phosphofructokinase: CR152_10920.
  L-Serine <=> O-Acetyl-L-serine. L-Serine + Acetyl-CoA <=> O-Acetyl-L-serine + CoA (R00586, EC 2.3.1.30). Catalysed by serine O-acetyltransferase: CR152_14855, cysE (CR152_27085), CR152_31345.
  Hydrogen sulfide + O-Acetyl-L-serine <=> Acetate + L-Cysteine. O-Acetyl-L-serine + Hydrogen sulfide <=> L-Cysteine + Acetate (R00897, EC 2.5.1.47). Catalysed by cysteine synthase: cysK (CR152_11270).
  L-Serine <=> 5,10-Methylenetetrahydromethanopterin. L-Serine + 5,6,7,8-Tetrahydromethanopterin <=> 5,10-Methylenetetrahydromethanopterin + Glycine + H2O (R09099, EC 2.1.2.1). Catalysed by glycine hydroxymethyltransferase: glyA.
  4-Maleylacetoacetate <=> 4-Fumarylacetoacetate (R03181, EC 5.2.1.2). Catalysed by maleylacetoacetate isomerase: maiA (CR152_17375).
  Formate <=> CO2. Formate + NAD+ <=> H+ + CO2 + NADH (R00519, EC 1.17.1.9). Catalysed by formate dehydrogenase major subunit: CR152_13350.
  S-(Hydroxymethyl)glutathione <=> S-Formylglutathione. S-(Hydroxymethyl)glutathione + NAD+ <=> S-Formylglutathione + NADH + H+ (R06983, EC 1.1.1.284). Catalysed by S-(hydroxymethyl)glutathione dehydrogenase / alcohol dehydrogenase: CR152_07450.
  S-Formylglutathione <=> Formate. S-Formylglutathione + H2O <=> Formate + Glutathione (R00527, EC 3.1.2.12). Catalysed by S-formylglutathione hydrolase: fghA (CR152_20360).
  L-Aspartate 4-semialdehyde <=> (2S,4S)-4-Hydroxy-2,3,4,5-tetrahydrodipicolinate. L-Aspartate 4-semialdehyde + Pyruvate <=> (2S,4S)-4-Hydroxy-2,3,4,5-tetrahydrodipicolinate + H2O (R10147, EC 4.3.3.7). Catalysed by 4-hydroxy-tetrahydrodipicolinate synthase: CR152_15510.
  3-Oxopimeloyl-CoA <=> Glutaryl-CoA. 3-Oxopimeloyl-CoA + CoA <=> Glutaryl-CoA + Acetyl-CoA (R05586, EC 2.3.1.16). Catalysed by acetyl-CoA acyltransferase: CR152_23855.
  Xanthine <=> Urate. Xanthine + NAD+ + H2O <=> Urate + NADH + H+ (R02103, EC 1.17.1.4). Catalysed by xanthine dehydrogenase YagR molybdenum-binding subunit: CR152_19655, CR152_21940; xanthine dehydrogenase small subunit: xdhA (CR152_08195); xanthine dehydrogenase large subunit: xdhB (CR152_08200); xanthine dehydrogenase YagT iron-sulfur-binding subunit: CR152_21930.
  5-Hydroxyisourate <=> 5-Hydroxy-2-oxo-4-ureido-2,5-dihydro-1H-imidazole-5-carboxylate. 5-Hydroxyisourate + H2O <=> 5-Hydroxy-2-oxo-4-ureido-2,5-dihydro-1H-imidazole-5-carboxylate (R06601, EC 3.5.2.17). Catalysed by 5-hydroxyisourate hydrolase: uraH (CR152_08185).
  Urea <=> HCO3- + Ammonia. Urea + 2 H2O <=> HCO3- + 2 Ammonia (R13420, EC 3.5.1.5). Catalysed by urease subunit alpha: ureC (CR152_22475); urease subunit beta: CR152_22470.
  D-Glucose 1-phosphate <=> UDP-glucose. UTP + D-Glucose 1-phosphate <=> Diphosphate + UDP-glucose (R00289, EC 2.7.7.9). Catalysed by UTP--glucose-1-phosphate uridylyltransferase: galU (CR152_21095).
  O-Phospho-L-serine <=> L-Serine. O-Phospho-L-serine + H2O <=> L-Serine + Orthophosphate (R00582, EC 3.1.3.3). Catalysed by phosphoserine phosphatase: serB (CR152_25320).
  Ethanol <=> Acetaldehyde. Ethanol + NAD+ <=> Acetaldehyde + NADH + H+ (R00754, EC 1.1.1.1). Catalysed by S-(hydroxymethyl)glutathione dehydrogenase / alcohol dehydrogenase: CR152_07450.
  D-Fructose 1-phosphate <=> Glycerone phosphate. D-Fructose 1-phosphate <=> Glycerone phosphate + D-Glyceraldehyde (R02568, EC 4.1.2.13). Catalysed by fructose-bisphosphate aldolase, class II: CR152_11160.
  alpha-D-Glucose <=> beta-D-Glucose (R01602, EC 5.1.3.3). Catalysed by aldose 1-epimerase: CR152_09600, CR152_16085, CR152_19425.
  beta-D-Glucose <=> beta-D-Glucose 6-phosphate. ATP + beta-D-Glucose <=> ADP + beta-D-Glucose 6-phosphate (R01600, EC 2.7.1.2). Catalysed by glucokinase: CR152_07725, CR152_08865, CR152_13790, CR152_13840.
  alpha-D-Glucose <=> alpha-D-Glucose 6-phosphate. ATP + alpha-D-Glucose <=> ADP + alpha-D-Glucose 6-phosphate (R01786, EC 2.7.1.2). Catalysed by glucokinase: CR152_07725, CR152_08865, CR152_13790, CR152_13840.
  D-Glucose 1-phosphate <=> alpha-D-Glucose 6-phosphate (R00959, EC 5.4.2.2). Catalysed by phosphoglucomutase: CR152_13780; phosphomannomutase / phosphoglucomutase: CR152_12610.
  Cholesterol <=> Cholest-4-en-3-one. Cholesterol + Oxygen <=> Cholest-4-en-3-one + Hydrogen peroxide (R01459, EC 1.1.3.6). Catalysed by cholesterol oxidase: CR152_21720.
  Pyridoxamine <=> Pyridoxal. Pyridoxamine + H2O + Oxygen <=> Pyridoxal + Ammonia + Hydrogen peroxide (R01710, EC 1.4.3.5). Catalysed by pyridoxamine 5'-phosphate oxidase: pdxH (CR152_11255).
  Pyridoxine <=> Pyridoxal. Pyridoxine + Oxygen <=> Pyridoxal + Hydrogen peroxide (R01711, EC 1.4.3.5). Catalysed by pyridoxamine 5'-phosphate oxidase: pdxH.
  O-Phospho-L-homoserine <=> L-Threonine. O-Phospho-L-homoserine + H2O <=> L-Threonine + Orthophosphate (R01466, EC 4.2.3.1). Catalysed by threonine synthase: CR152_24370.
  L-Homoserine <=> O-Succinyl-L-homoserine. Succinyl-CoA + L-Homoserine <=> CoA + O-Succinyl-L-homoserine (R01777, EC 2.3.1.46). Catalysed by homoserine O-acetyltransferase/O-succinyltransferase: CR152_06740.
  Pectate <=> 4-(4-Deoxy-alpha-D-gluc-4-enuronosyl)-D-galacturonate. Pectate <=> 4-(4-Deoxy-alpha-D-gluc-4-enuronosyl)-D-galacturonate + Pectate (R02361, EC 4.2.2.2). Catalysed by pectate lyase: CR152_07975, CR152_19440, CR152_27380, CR152_28120, CR152_30575; pectate lyase: CR152_28115.
  N-Succinyl-LL-2,6-diaminoheptanedioate <=> LL-2,6-Diaminoheptanedioate. N-Succinyl-LL-2,6-diaminoheptanedioate + H2O <=> Succinate + LL-2,6-Diaminoheptanedioate (R02734, EC 3.5.1.18). Catalysed by succinyl-diaminopimelate desuccinylase: CR152_08490.
  LL-2,6-Diaminoheptanedioate <=> meso-2,6-Diaminoheptanedioate (R02735, EC 5.1.1.7). Catalysed by diaminopimelate epimerase: CR152_03480.
  2-Carboxy-2,5-dihydro-5-oxofuran-2-acetate <=> 2-Oxo-2,3-dihydrofuran-5-acetate. 2-Carboxy-2,5-dihydro-5-oxofuran-2-acetate <=> 2-Oxo-2,3-dihydrofuran-5-acetate + CO2 (R03470, EC 4.1.1.44). Catalysed by 4-carboxymuconolactone decarboxylase: CR152_03225, CR152_11915, CR152_28685.
  3-Hydroxy-3-(4-methylpent-3-en-1-yl)glutaryl-CoA <=> 7-Methyl-3-oxo-6-octenoyl-CoA. 3-Hydroxy-3-(4-methylpent-3-en-1-yl)glutaryl-CoA <=> 7-Methyl-3-oxo-6-octenoyl-CoA + Acetate (R08090, EC 4.1.3.4). Catalysed by hydroxymethylglutaryl-CoA lyase: CR152_01340.
  7-Methyl-3-oxo-6-octenoyl-CoA <=> 5-Methylhex-4-enoyl-CoA + Acetyl-CoA. 7-Methyl-3-oxo-6-octenoyl-CoA + CoA <=> 5-Methylhex-4-enoyl-CoA + Acetyl-CoA (R08091, EC 2.3.1.16). Catalysed by acetyl-CoA acyltransferase: CR152_23855.
  5-Methyl-3-oxo-4-hexenoyl-CoA <=> 3-Methylcrotonyl-CoA. 5-Methyl-3-oxo-4-hexenoyl-CoA + CoA <=> 3-Methylcrotonyl-CoA + Acetyl-CoA (R08095, EC 2.3.1.16). Catalysed by acetyl-CoA acyltransferase: CR152_23855.
  Protoanemonin <=> cis-Acetylacrylate. Protoanemonin + H2O <=> cis-Acetylacrylate (R05510, EC 3.1.1.45). Catalysed by carboxymethylenebutenolidase: CR152_21110.
  2,3,4,5-Tetrahydrodipicolinate <=> N-Succinyl-2-L-amino-6-oxoheptanedioate. Succinyl-CoA + 2,3,4,5-Tetrahydrodipicolinate + H2O <=> CoA + N-Succinyl-2-L-amino-6-oxoheptanedioate (R04365, EC 2.3.1.117). Catalysed by 2,3,4,5-tetrahydropyridine-2,6-dicarboxylate N-succinyltransferase: dapD (CR152_18165).
  N-Succinyl-LL-2,6-diaminoheptanedioate <=> N-Succinyl-2-L-amino-6-oxoheptanedioate. N-Succinyl-LL-2,6-diaminoheptanedioate + 2-Oxoglutarate <=> N-Succinyl-2-L-amino-6-oxoheptanedioate + L-Glutamate (R04475, EC 2.6.1.17). Catalysed by N-succinyldiaminopimelate aminotransferase: CR152_18170.
  cis-4-Carboxymethylenebut-2-en-4-olide <=> 2-Maleylacetate. cis-4-Carboxymethylenebut-2-en-4-olide + H2O <=> 2-Maleylacetate (R03893, EC 3.1.1.45). Catalysed by carboxymethylenebutenolidase: CR152_21110.
  trans-3-Chloro-2-propene-1-ol <=> trans-3-Chloroallyl aldehyde. trans-3-Chloro-2-propene-1-ol + NAD+ <=> trans-3-Chloroallyl aldehyde + NADH + H+ (R05233, EC 1.1.1.1). Catalysed by S-(hydroxymethyl)glutathione dehydrogenase / alcohol dehydrogenase: CR152_07450.
  cis-3-Chloro-2-propene-1-ol <=> cis-3-Chloroallyl aldehyde. cis-3-Chloro-2-propene-1-ol + NAD+ <=> cis-3-Chloroallyl aldehyde + NADH + H+ (R05234, EC 1.1.1.1). Catalysed by S-(hydroxymethyl)glutathione dehydrogenase / alcohol dehydrogenase: CR152_07450.
  Benzoylacetyl-CoA <=> Benzoyl-CoA. Benzoylacetyl-CoA + CoA <=> Benzoyl-CoA + Acetyl-CoA (R05506, EC 2.3.1.16). Catalysed by acetyl-CoA acyltransferase: CR152_23855.
  cis-2-Chloro-4-carboxymethylenebut-2-en-1,4-olide <=> 2-Chloromaleylacetate. cis-2-Chloro-4-carboxymethylenebut-2-en-1,4-olide + H2O <=> 2-Chloromaleylacetate (R05511, EC 3.1.1.45). Catalysed by carboxymethylenebutenolidase: CR152_21110.
  trans-4-Carboxymethylenebut-2-en-4-olide <=> 2-Maleylacetate. trans-4-Carboxymethylenebut-2-en-4-olide + H2O <=> 2-Maleylacetate (R06838, EC 3.1.1.45). Catalysed by carboxymethylenebutenolidase: CR152_21110.
  2,5-Dichloro-carboxymethylenebut-2-en-4-olide <=> 2,5-Dichloro-4-oxohex-2-enedioate. 2,5-Dichloro-carboxymethylenebut-2-en-4-olide + H2O <=> 2,5-Dichloro-4-oxohex-2-enedioate (R06835, EC 3.1.1.45). Catalysed by carboxymethylenebutenolidase: CR152_21110.
  1-Hydroxymethylnaphthalene <=> 1-Naphthaldehyde. 1-Hydroxymethylnaphthalene + NAD+ <=> 1-Naphthaldehyde + NADH + H+ (R06917, EC 1.1.1.1). Catalysed by S-(hydroxymethyl)glutathione dehydrogenase / alcohol dehydrogenase: CR152_07450.
  (2-Naphthyl)methanol <=> 2-Naphthaldehyde. (2-Naphthyl)methanol + NAD+ <=> 2-Naphthaldehyde + NADH + H+ (R06927, EC 1.1.1.1). Catalysed by S-(hydroxymethyl)glutathione dehydrogenase / alcohol dehydrogenase: CR152_07450.
  Trinitrotoluene <=> 4-Hydroxylamino-2,6-dinitrotoluene. Trinitrotoluene + 2 NADPH + 2 H+ <=> 4-Hydroxylamino-2,6-dinitrotoluene + 2 NADP+ + H2O (R08014, EC 1.-.-.-). Catalysed by N-ethylmaleimide reductase: CR152_25815.
  Trinitrotoluene <=> 4-Hydroxylamino-2,6-dinitrotoluene. Trinitrotoluene + 2 NADH + 2 H+ <=> 4-Hydroxylamino-2,6-dinitrotoluene + 2 NAD+ + H2O (R08017, EC 1.-.-.-). Catalysed by N-ethylmaleimide reductase: CR152_25815.
  Trinitrotoluene <=> 2-Hydroxylamino-4,6-dinitrotoluene. Trinitrotoluene + 2 NADH + 2 H+ <=> 2-Hydroxylamino-4,6-dinitrotoluene + 2 NAD+ + H2O (R08042, EC 1.-.-.-). Catalysed by N-ethylmaleimide reductase: CR152_25815.
  5-Fluoromuconolactone <=> 2-Maleylacetate. 5-Fluoromuconolactone + H2O <=> 2-Maleylacetate + Hydrofluoric acid (R08120, EC 3.1.1.45). Catalysed by carboxymethylenebutenolidase: CR152_21110.
  4-Fluoromuconolactone <=> 2-Maleylacetate. 4-Fluoromuconolactone + H2O <=> 2-Maleylacetate + Hydrofluoric acid (R08121, EC 3.1.1.45). Catalysed by carboxymethylenebutenolidase: CR152_21110.
  2,3,5-Trichlorodienelactone <=> 2,3,5-Trichloromaleylacetate. 2,3,5-Trichlorodienelactone + H2O <=> 2,3,5-Trichloromaleylacetate (R09136, EC 3.1.1.45). Catalysed by carboxymethylenebutenolidase: CR152_21110.
  3-Chloro-2-methyldienelactone <=> 3-Chloro-2-methylmaleylacetate. 3-Chloro-2-methyldienelactone + H2O <=> 3-Chloro-2-methylmaleylacetate (R09220, EC 3.1.1.45). Catalysed by carboxymethylenebutenolidase: CR152_21110.
  2-Chloro-5-methyl-cis-dienelactone <=> 2-Chloro-5-methylmaleylacetate. 2-Chloro-5-methyl-cis-dienelactone + H2O <=> 2-Chloro-5-methylmaleylacetate (R09222, EC 3.1.1.45). Catalysed by carboxymethylenebutenolidase: CR152_21110.
  Methanesulfonic acid <=> Sulfite. Methanesulfonic acid + Reduced FMN + Oxygen <=> FMN + Sulfite + H2O + Formaldehyde (R10206, EC 1.14.14.34, 1.14.14.5). Catalysed by FMN reductase: ssuE (CR152_05115); alkanesulfonate monooxygenase: ssuD (CR152_05125).
  3,24-Dioxocholest-4-en-26-oyl-CoA <=> 3-Oxochol-4-en-24-oyl-CoA. 3,24-Dioxocholest-4-en-26-oyl-CoA + CoA <=> 3-Oxochol-4-en-24-oyl-CoA + Propanoyl-CoA (R13467, EC 2.3.1.16). Catalysed by acetyl-CoA acyltransferase: CR152_23855.
  3,22-Dioxochol-4-en-24-oyl-CoA <=> 3-Oxopregnene-20-carboxyl-CoA. 3,22-Dioxochol-4-en-24-oyl-CoA + CoA <=> 3-Oxopregnene-20-carboxyl-CoA + Acetyl-CoA (R13471, EC 2.3.1.16). Catalysed by acetyl-CoA acyltransferase: CR152_23855.
  3-[(3aS,4S,5R,7aS)-5-Hydroxy-7a-methyl-1-oxooctahydro-1H-inden-4-yl]-3-oxopropanoyl-CoA <=> (3aS,4S,5R,7aS)-5-Hydroxy-7a-methyl-1-oxooctahydro-1H-indene-4-carboxyl-CoA + Acetyl-CoA. 3-[(3aS,4S,5R,7aS)-5-Hydroxy-7a-methyl-1-oxooctahydro-1H-inden-4-yl]-3-oxopropanoyl-CoA + CoA <=> (3aS,4S,5R,7aS)-5-Hydroxy-7a-methyl-1-oxooctahydro-1H-indene-4-carboxyl-CoA + Acetyl-CoA (R13479, EC 2.3.1.16). Catalysed by acetyl-CoA acyltransferase: CR152_23855.
  9-Carboxy-6-methyl-3,7-dioxononanoyl-CoA <=> 7-Carboxy-4-methyl-5-oxoheptanoyl-CoA. 9-Carboxy-6-methyl-3,7-dioxononanoyl-CoA + CoA <=> 7-Carboxy-4-methyl-5-oxoheptanoyl-CoA + Acetyl-CoA (R13483, EC 2.3.1.16). Catalysed by acetyl-CoA acyltransferase: CR152_23855.

[Other genes on the map]
  fdx (CR152_17430): ferredoxin, 2Fe-2S [K04755]

[Modules complete in this genome]
  Pentose phosphate pathway, non-oxidative phase, fructose-6P => ribose-5P (M00007)
  Assimilatory sulfate reduction, sulfate => H2S (M00176)
  Dissimilatory nitrate reduction, nitrate => ammonia (M00530)
  Methylcitrate cycle (M00982)

[Related pathways]
  Glycolysis / Gluconeogenesis; Citrate cycle (TCA cycle); Pentose phosphate pathway; Fructose and mannose metabolism; Ascorbate and aldarate metabolism; Purine metabolism; Glycine, serine and threonine metabolism; Lysine biosynthesis; Lysine degradation; Tyrosine metabolism; Phenylalanine metabolism; Chlorocyclohexane and chlorobenzene degradation; Benzoate degradation; Fluorobenzoate degradation; Inositol phosphate metabolism; Pyruvate metabolism; Toluene degradation; Chloroalkane and chloroalkene degradation; Naphthalene degradation; Aminobenzoate degradation; Glyoxylate and dicarboxylate metabolism; Nitrotoluene degradation; Styrene degradation; Methane metabolism; Carbon fixation by Calvin cycle; Other carbon fixation pathways; Vitamin B6 metabolism; Nicotinate and nicotinamide metabolism; Pinene, camphor and geraniol degradation; Nitrogen metabolism; Sulfur metabolism
